Porphyrin metabolism - Chlamydia trachomatis L2b/UCH-2
KEGG pathway ctru00860
Organism: Chlamydia trachomatis L2b/UCH-2 (Prokaryotes > Bacteria > Chlamydiota > Chlamydia)
The steps and any description are KEGG's general ones. This genome's genes are matched to them by orthology.
Class: Metabolism > Metabolism of cofactors and vitamins

[Heme biosynthesis, plants and bacteria, glutamate => heme (module M00121, complete in this genome)]
1) L-Glutamate => L-Glutamyl-tRNA(Glu). tRNA(Glu) + L-Glutamate + ATP <=> L-Glutamyl-tRNA(Glu) + Diphosphate + AMP (R05578, EC 6.1.1.17). Catalysed by glutamyl-tRNA synthetase: L2BUCH2_00464.
2) L-Glutamyl-tRNA(Glu) => (S)-4-Amino-5-oxopentanoate. L-Glutamyl-tRNA(Glu) + NADPH + H+ <=> (S)-4-Amino-5-oxopentanoate + tRNA(Glu) + NADP+ (R04109, EC 1.2.1.70). Catalysed by glutamyl-tRNA reductase: L2BUCH2_00696.
3) (S)-4-Amino-5-oxopentanoate => 5-Aminolevulinate. 5-Aminolevulinate <=> (S)-4-Amino-5-oxopentanoate (R02272, EC 5.4.3.8). Catalysed by glutamate-1-semialdehyde 2,1-aminomutase: L2BUCH2_00213.
4) 5-Aminolevulinate => Porphobilinogen. 2 5-Aminolevulinate <=> Porphobilinogen + 2 H2O (R00036, EC 4.2.1.24). Catalysed by porphobilinogen synthase: L2BUCH2_00664.
5) Porphobilinogen => Hydroxymethylbilane. 4 Porphobilinogen + H2O <=> Hydroxymethylbilane + 4 Ammonia (R00084, EC 2.5.1.61). Catalysed by hydroxymethylbilane synthase: L2BUCH2_00304.
6) Hydroxymethylbilane => Uroporphyrinogen III. Hydroxymethylbilane <=> Uroporphyrinogen III + H2O (R03165, EC 4.2.1.75). Catalysed by uroporphyrinogen-III synthase: L2BUCH2_00451.
7) Uroporphyrinogen III => Coproporphyrinogen III. Uroporphyrinogen III <=> Coproporphyrinogen III + 4 CO2 (R03197, EC 4.1.1.37). Catalysed by uroporphyrinogen decarboxylase: L2BUCH2_00791.
8) Coproporphyrinogen III => Protoporphyrinogen IX. Coproporphyrinogen III + 2 S-Adenosyl-L-methionine <=> Protoporphyrinogen IX + 2 CO2 + 2 L-Methionine + 2 5'-Deoxyadenosine (R06895, EC 1.3.98.3). Catalysed by oxygen-independent coproporphyrinogen III oxidase: L2BUCH2_00790.
9) Protoporphyrinogen IX => Protoporphyrin. Protoporphyrinogen IX + 3 Oxygen <=> Protoporphyrin + 3 Hydrogen peroxide (R03222, EC 1.3.3.4). Catalysed by protoporphyrinogen/coproporphyrinogen III oxidase: L2BUCH2_00789.
10) Protoporphyrin => Heme. Protoporphyrin + Fe2+ <=> Heme + 2 H+ (R00310, EC 4.98.1.1). Catalysed by protoporphyrin/coproporphyrin ferrochelatase: L2BUCH2_00509.

[Heme biosynthesis, bacteria, glutamyl-tRNA => coproporphyrin III => heme (module M00926, partly present)]
1) L-Glutamyl-tRNA(Glu) => (S)-4-Amino-5-oxopentanoate. Reaction R04109 (L2BUCH2_00696), as in step 2 of module M00121.
2) (S)-4-Amino-5-oxopentanoate => 5-Aminolevulinate. Reaction R02272 (L2BUCH2_00213), as in step 3 of module M00121.
3) 5-Aminolevulinate => Porphobilinogen. Reaction R00036 (L2BUCH2_00664), as in step 4 of module M00121.
4) Porphobilinogen => Hydroxymethylbilane. Reaction R00084 (L2BUCH2_00304), as in step 5 of module M00121.
5) Hydroxymethylbilane => Uroporphyrinogen III. Reaction R03165 (L2BUCH2_00451), as in step 6 of module M00121.
6) Uroporphyrinogen III => Coproporphyrinogen III. Reaction R03197 (L2BUCH2_00791), as in step 7 of module M00121.
7) Coproporphyrinogen III => Coproporphyrin III. Coproporphyrinogen III + 3 Oxygen <=> Coproporphyrin III + 3 Hydrogen peroxide (R04178, EC 1.3.3.15). Catalysed by protoporphyrinogen/coproporphyrinogen III oxidase: L2BUCH2_00789.
8) Coproporphyrin III => Fe-coproporphyrin III. Fe-coproporphyrin III + 2 H+ <=> Coproporphyrin III + Fe2+ (R11329, EC 4.99.1.9). Catalysed by protoporphyrin/coproporphyrin ferrochelatase: L2BUCH2_00509.
9) Fe-coproporphyrin III => Heme. Reaction R11522. No gene is listed for this step.

[Further reactions]
Uroporphyrinogen I => Coproporphyrinogen I. Uroporphyrinogen I <=> Coproporphyrinogen I + 4 CO2 (R04972, EC 4.1.1.37). Catalysed by uroporphyrinogen decarboxylase: L2BUCH2_00791.

[Modules complete in this genome]
Heme biosynthesis, plants and bacteria, glutamate => heme (M00121)
